One subsystem of AGORA2 Escherichia coli EC1737, a genome-scale metabolic model of Escherichia coli EC1737, version 2.01: 39 reactions and 36 genes.

1. R07384
   CMP + 2 H+ + Plasmenylethanolamine <=> 1-Alkenyl-2-acylglycerol + CDP-ethanolamine(1-)  (cytosol)
   Genes: BD82_RS00515 or WP_000964134.1

2. Ethanolamine ammonia-lyase, EC 4.3.1.7
   Ethanolamine => Acetaldehyde + Ammonium  (cytosol)
   Genes: BD82_RS16680 or (WP_000372370.1 or BD82_RS16675) or (BD82_RS07935 or WP_000423729.1)

3. Ethanolamine phosphorylase, EC 4.99.1.-
   Ethanolamine + phosphate => (2-Aminoethyl)phosphonate + Hydrogen peroxide  (cytosol)
   Genes: BD82_RS21415

4. glucosamine-1-phosphate N-acetyltransferase, EC 2.3.1.157
   Acetyl-CoA + D-Glucosamine 1-phosphate => N-Acetyl-D-glucosamine 1-phosphate + CoA + H+  (cytosol)
   Genes: 1005539.3.4542_5_4.peg

5. glutamine synthetase (uaaAgld), EC 6.3.1.2
   ATP + Ammonium + Undecaprenyl-diphospho-N-acetylmuramoyl-(N-acetylglucosamine)-L-alanyl-D-glutamyl-L-lysyl-D-alanyl-D-alanine => ADP + H+ + phosphate + Undecaprenyl-diphospho-N-acetylmuramoyl-(N-acetylglucosamine)-L-alanyl-D-glutaminyl-L-lysyl-D-alanyl-D-alanine  (cytosol)
   Genes: BD82_RS24570

6. 3-hydroxybutyryl-CoA dehydrogenase, EC 1.1.1.157
   3-hydroxyadipyl-CoA + NAD+ => 2 H+ + NADH + 3-Oxoadipyl-CoA  (cytosol)

7. Hexadecanoyl(palmitoyl)-glycerol-3-phosphate O-acyltransferase
   Glycerol 3-phosphate + fa6coa,Iso-C16:0 CoA Isohexadecanoyl-CoA <=> 1-hexadecanoyl-sn-glycerol 3-phosphate + CoA  (cytosol)
   Genes: (BD82_RS25550 or WP_001272796.1) or (BD82_RS19935 and BD82_RS07225)

8. phosphoglucosamine mutase, EC 5.4.2.10
   D-Glucosamine 1-phosphate <=> D-Glucosamine 6-phosphate  (cytosol)
   Genes: 1005539.3.3882_3.peg

9. Stearoyl-glycerol-3-phosphate O-acyltransferase
   Glycerol 3-phosphate + Stearoyl-CoA (n-C18:0CoA) => 1-octadecanoyl-sn-glycerol 3-phosphate + CoA  (cytosol)
   Genes: (BD82_RS25550 or WP_001272796.1) or (BD82_RS19935 and BD82_RS07225)

10. Tetradecanoyl-CoA(myristoyl)-glycerol-3-phosphate O-acyltransferase
   Glycerol 3-phosphate + Tetradecanoyl-CoA (n-C14:0CoA) <=> 1-tetradecanoyl-sn-glycerol 3-phosphate + CoA  (cytosol)
   Genes: (BD82_RS25550 or WP_001272796.1) or (BD82_RS07225 and BD82_RS19935)

11. dTDP-4-amino-4,6-dideoxy-D-glucose transaminase, EC 2.6.1.59
   dTDP-4-dehydro-6-deoxy-alpha-D-glucose(2-) + L-glutamate => 2-Oxoglutarate + dTDP-4-amino-4,6-dideoxy-D-galactose  (cytosol)
   Genes: BD82_RS24185

12. dTDP-4-amino-4,6-dideoxy-D-glucose acetyltransferase, EC 2.3.1.210
   Acetyl-CoA + dTDP-4-amino-4,6-dideoxy-D-galactose => CoA + dTDP-4-acetamido-4,6-dideoxy-D-galactose + H+  (cytosol)
   Genes: BD82_RS24180

13. DTDP-4-Dehydrorhamnose 3, 5-Epimerase, EC 5.1.3.13
   dTDP-4-dehydro-6-deoxy-alpha-D-glucose(2-) => dTDP-4-dehydro-6-deoxy-L-mannose(2-)  (cytosol)

14. myristoyl-lipoteichoic acid synthesis (n=24), linked, N-acetylglucosamine substituted, EC 2.7.8.-
   Myristoyllipoteichoic acid (n=24), linked, unsubstituted + 24 UDP-N-acetyl-alpha-D-glucosamine(2-) <=> 24 H+ + Myristoyllipoteichoic acid (n=24), linked, N-acetyl-D-glucosamine + 24 UDP  (cytosol)
   Genes: BD82_RS24150

15. palmitoyl-lipoteichoic acid synthesis (n=24), linked, N-acetylglucosamine substituted, EC 2.7.8.-
   Palmitoyllipoteichoic acid (n=24), linked, unsubstituted + 24 UDP-N-acetyl-alpha-D-glucosamine(2-) <=> 24 H+ + Palmitoyllipoteichoic acid (n=24), linked, N-acetyl-D-glucosamine + 24 UDP  (cytosol)
   Genes: BD82_RS24150

16. stearoyl-lipoteichoic acid synthesis (n=24), linked, N-acetylglucosamine substituted, EC 2.7.8.-
   Stearoyllipoteichoic acid (n=24), linked, unsubstituted + 24 UDP-N-acetyl-alpha-D-glucosamine(2-) <=> 24 H+ + Stearoyllipoteichoic acid (n=24), linked, N-acetyl-D-glucosamine + 24 UDP  (cytosol)
   Genes: BD82_RS24150

17. anteisopentadecanoyl-lipoteichoic acid synthesis (n=24), linked, N-acetylglucosamine substituted, EC 2.7.8.-
   Anteisopentadecanoyllipoteichoic acid (n=24), linked, unsubstituted + 24 UDP-N-acetyl-alpha-D-glucosamine(2-) <=> Anteisopentadecanoyllipoteichoic acid (n=24), linked, N-acetyl-D-glucosamine + 24 H+ + 24 UDP  (cytosol)
   Genes: BD82_RS24150

18. anteisoheptadecanoyl-lipoteichoic acid synthesis (n=24), linked, N-acetylglucosamine substituted, EC 2.7.8.-
   Anteisoheptadecanoyllipoteichoic acid (n=24), linked, unsubstituted + 24 UDP-N-acetyl-alpha-D-glucosamine(2-) <=> Anteisoheptadecanoyllipoteichoic acid (n=24), linked, N-acetyl-D-glucosamine + 24 H+ + 24 UDP  (cytosol)
   Genes: BD82_RS24150

19. isotetradecanoyl-lipoteichoic acid synthesis (n=24), linked, N-acetylglucosamine substituted, EC 2.7.8.-
   Isotetradecanoyllipoteichoic acid (n=24), linked, unsubstituted + 24 UDP-N-acetyl-alpha-D-glucosamine(2-) <=> 24 H+ + Isotetradecanoyllipoteichoic acid (n=24), linked, N-acetyl-D-glucosamine + 24 UDP  (cytosol)
   Genes: BD82_RS24150

20. isopentadecanoyl-lipoteichoic acid synthesis (n=24), linked, N-acetylglucosamine substituted, EC 2.7.8.-
   Isopentadecanoyllipoteichoic acid (n=24), linked, unsubstituted + 24 UDP-N-acetyl-alpha-D-glucosamine(2-) <=> 24 H+ + Isopentadecanoyllipoteichoic acid (n=24), linked, N-acetyl-D-glucosamine + 24 UDP  (cytosol)
   Genes: BD82_RS24150

21. isohexadecanoyl-lipoteichoic acid synthesis (n=24), linked, N-acetylglucosamine substituted, EC 2.7.8.-
   Isohexadecanoyllipoteichoic acid (n=24), linked, unsubstituted + 24 UDP-N-acetyl-alpha-D-glucosamine(2-) <=> 24 H+ + Isohexadecanoyllipoteichoic acid (n=24), linked, N-acetyl-D-glucosamine + 24 UDP  (cytosol)
   Genes: BD82_RS24150

22. isoheptadecanoyl-lipoteichoic acid synthesis (n=24), linked, N-acetylglucosamine substituted, EC 2.7.8.-
   Isoheptadecanoyllipoteichoic acid (n=24), linked, unsubstituted + 24 UDP-N-acetyl-alpha-D-glucosamine(2-) <=> 24 H+ + Isoheptadecanoyllipoteichoic acid (n=24), linked, N-acetyl-D-glucosamine + 24 UDP  (cytosol)
   Genes: BD82_RS24150

23. UDP-N-acetylenolpyruvoylglucosamine reductase, EC 1.1.1.158
   H+ + NADPH + UDP-N-acetyl-3-O-(1-carboxyvinyl)-D-glucosamine => NADP+ + UDP-N-acetylmuramate  (cytosol)
   Genes: BD82_RS25170 or WP_001016661.1

24. UDP-N-acetylmuramoyl-L-alanine synthetase, EC 6.3.2.8
   L-alanine + ATP + UDP-N-acetylmuramate => ADP + H+ + phosphate + UDP-N-acetylmuramoyl-L-alanine  (cytosol)
   Genes: BD82_RS00535 or (WP_000044848.1 or WP_000919231.1)

25. UDP-N-acetylmuramoyl-L-alanyl-D-glutamate synthetase, EC 6.3.2.9
   ATP + D-Glutamate + UDP-N-acetylmuramoyl-L-alanine => ADP + H+ + phosphate + UDP-N-acetylmuramoyl-L-alanyl-D-glutamate  (cytosol)
   Genes: BD82_RS00520

26. UDP-N-acetylmuramoyl-L-alanyl-D-glutamate:L-lysine ligase
   ATP + L-lysine + UDP-N-acetylmuramoyl-L-alanyl-D-glutamate <=> ADP + H+ + phosphate + UDP-N-acetylmuramoyl-L-alanyl-alpha-D-glutamyl-L-lysine  (cytosol)
   Genes: BD82_RS19125 or WP_000192748.1

27. UDP-N-acetylmuramoyl-L-alanyl-D-glutamyl-meso-2,6-diaminopimelate synthetase, EC 6.3.2.13
   meso-2,6-Diaminoheptanedioate + ATP + UDP-N-acetylmuramoyl-L-alanyl-D-glutamate => ADP + H+ + phosphate + UDP-N-acetylmuramoyl-L-alanyl-D-gamma-glutamyl-meso-2,6-diaminopimelate  (cytosol)
   Genes: BD82_RS00505

28. UDP-N-acetylmuramoyl-L-alanyl-D-glutamyl-meso-2,6-diaminopimeloyl-D-alanyl-D-alanine synthetase, EC 6.3.2.15
   D-Alanyl-D-alanine + ATP + UDP-N-acetylmuramoyl-L-alanyl-D-gamma-glutamyl-meso-2,6-diaminopimelate => ADP + H+ + phosphate + UDP-N-acetylmuramoyl-L-alanyl-D-glutamyl-meso-2,6-diaminopimeloyl-D-alanyl-D-alanine  (cytosol)

29. phospho-N-acetylmuramoyl-pentapeptide-transferase (meso-2,6-diaminopimelate), EC 2.7.8.13
   Undecaprenyl phosphate + UDP-N-acetylmuramoyl-L-alanyl-D-glutamyl-meso-2,6-diaminopimeloyl-D-alanyl-D-alanine => Undecaprenyl-diphospho-N-acetylmuramoyl-L-alanyl-D-glutamyl-meso-2,6-diaminopimeloyl-D-alanyl-D-alanine + UMP  (cytosol)
   Genes: WP_000964134.1 or BD82_RS00515

30. UDP-N-acetylglucosamine-N-acetylmuramyl-(pentapeptide)pyrophosphoryl-undecaprenol N-acetylglucosamine transferase, EC 2.4.1.227
   UDP-N-acetyl-alpha-D-glucosamine(2-) + Undecaprenyl-diphospho-N-acetylmuramoyl-L-alanyl-D-glutamyl-meso-2,6-diaminopimeloyl-D-alanyl-D-alanine => H+ + Undecaprenyl-diphospho-N-acetylmuramoyl-(N-acetylglucosamine)-L-ala-D-glu-meso-2,6-diaminopimeloyl-D-ala-D-ala + UDP  (cytosol)
   Genes: BD82_RS00530 or WP_001275836.1

31. glutamine synthetase (uaagmda), EC 6.3.1.2
   ATP + Ammonium + Undecaprenyl-diphospho-N-acetylmuramoyl-(N-acetylglucosamine)-L-ala-D-glu-meso-2,6-diaminopimeloyl-D-ala-D-ala => ADP + H+ + phosphate + Undecaprenyl-diphospho-N-acetylmuramoyl-(N-acetylglucosamine)-L-alanyl-D-glutaminyl-meso-2,6-diaminopimeloyl-D-alanyl-D-alanine  (cytosol)
   Genes: BD82_RS24570

32. Peptidoglycan subunit synthesis
   Peptidoglycan polymer (n-1 subunits) + H+ + Undecaprenyl-diphospho-N-acetylmuramoyl-(N-acetylglucosamine)-L-ala-D-glu-meso-2,6-diaminopimeloyl-D-ala-D-ala => Peptidoglycan polymer (n subunits) + CO2 + Undecaprenyl diphosphate  (cytosol)
   Genes: BD82_RS00830 or BD82_RS21515

33. undecaprenyl-diphosphatase, EC 3.6.1.27
   H2O + Undecaprenyl diphosphate => H+ + phosphate + Undecaprenyl phosphate  (cytosol)
   Genes: WP_001281927.1 or BD82_RS19925 or WP_001301859.1

34. UDP-N-acetylglucosamine:undecaprenylphosphate N-acetylglucosamine -1-phosphate transferase, EC 2.7.8.33
   UDP-N-acetyl-alpha-D-glucosamine(2-) + Undecaprenyl phosphate => UMP + Undecaprenyl diphospho N-acetyl-glucosamine  (cytosol)
   Genes: BD82_RS24150

35. phospho-N-acetylmuramoyl-pentapeptide-transferase (gamma-glutamate), EC 2.7.8.13
   UDP-N-acetylmuramoyl-L-alanyl-gamma-D-glutamyl-L-lysyl-D-alanyl-D-alanine + Undecaprenyl phosphate => Undecaprenyl-diphospho-N-acetylmuramoyl-L-alanyl-gamma-D-glutamyl-L-lysyl-D-alanyl-D-alanine + UMP  (cytosol)
   Genes: WP_000964134.1 or BD82_RS00515

36. UDP-N-acetylglucosamine-N-acetylmuramyl-(pentapeptide)pyrophosphoryl-undecaprenol N-acetylglucosamine transferase, EC 2.4.1.227
   Undecaprenyl-diphospho-N-acetylmuramoyl-L-alanyl-gamma-D-glutamyl-L-lysyl-D-alanyl-D-alanine + UDP-N-acetyl-alpha-D-glucosamine(2-) => H+ + Undecaprenyl-diphospho-N-acetylmuramoyl-(N-acetylglucosamine)-L-alanyl-gamma-D-glutamyl-L-lysyl-D-alanyl-D-alanine + UDP  (cytosol)
   Genes: WP_001275836.1 or BD82_RS00530

37. glutamine synthetase (uaaGgla), EC 6.3.1.2
   ATP + Ammonium + Undecaprenyl-diphospho-N-acetylmuramoyl-(N-acetylglucosamine)-L-alanyl-gamma-D-glutamyl-L-lysyl-D-alanyl-D-alanine => ADP + H+ + phosphate + Undecaprenyl-diphospho-N-acetylmuramoyl-(N-acetylglucosamine)-L-alanyl-D-isoglutaminyl-L-lysyl-D-alanyl-D-alanine  (cytosol)
   Genes: BD82_RS24570

38. Undecaprenyl diphosphate synthase, EC 2.5.1.31
   Farnesyl diphosphate + 8 Isopentenyl diphosphate => 8 Diphosphate + Undecaprenyl diphosphate  (cytosol)
   Genes: BD82_RS00945

39. URFGTT, EC 2.1.1.-
   2-Octaprenyl-6-methoxy-1,4-benzoquinone + S-Adenosyl-L-methionine => 2-Octaprenyl-3-methyl-6-methoxy-1,4-benzoquinone + S-Adenosyl-L-homocysteine + H+  (cytosol)
   Genes: 1005539.3.4636_13.peg

Subsystem: Cell wall biosynthesis